Propanoate Metabolism in an organism or community that the file does not name
Subsystem of sma_target_model_sco (kaist-sbml/gem), a genome-scale metabolic model of an organism or community that the file does not name. It holds 6 reactions and 34 genes.

1. methylmalonyl-CoA mutase (MMM)
   Succinyl-CoA ⇌ (R)-Methylmalonyl-CoA  (cytoplasm)
   Genes: SAP1_RS10765 or SAP1_RS10760 or SAP1_RS15145 or SAP1_RS10110 or SAP1_RS17555 or SAP1_RS14775

2. methylmalonyl-CoA epimerase (MME), EC 5.1.99.1
   (R)-Methylmalonyl-CoA ⇌ (S)-Methylmalonyl-CoA  (cytoplasm)
   Genes: SAP1_RS14900

3. methylmalonate-semialdehyde dehydrogenase (malonic semialdehyde) (MMSAD3), EC 1.2.1, 1.2.1.18, 1.2.1.27
   CoA + NAD+ + Malonate semialdehyde → Acetyl-CoA + CO2 + NADH  (cytoplasm)
   Genes: SAP1_RS17825 or SAP1_RS33980 or SAP1_RS13545 or SAP1_RS13635 or SAP1_RS27635 or SAP1_RS35785 or SAP1_RS30250 or SAP1_RS04430 or SAP1_RS24095 or SAP1_RS17380 or SAP1_RS08625 or SAP1_RS19705 or SAP1_RS36740 or SAP1_RS13490 or SAP1_RS34645 or SAP1_RS36865 or SAP1_RS25945 or SAP1_RS36965

4. methylmalonate-semialdehyde dehydrogenase (methymalonate semialdehyde) (MMSAD4)
   (S)-Methylmalonate semialdehyde + CoA + NAD+ → CO2 + Propanoyl-CoA + NADH  (cytoplasm)
   Genes: SAP1_RS17825 or SAP1_RS33980 or SAP1_RS13545 or SAP1_RS13635 or SAP1_RS27635 or SAP1_RS35785 or SAP1_RS30250 or SAP1_RS04430 or SAP1_RS24095 or SAP1_RS17380 or SAP1_RS08625 or SAP1_RS19705 or SAP1_RS36740 or SAP1_RS13490 or SAP1_RS34645 or SAP1_RS36865 or SAP1_RS25945 or SAP1_RS36965

5. propionyl-CoA carboxylase (PPCOAC), EC 6.4.1.3
   ATP + Bicarbonate + Propanoyl-CoA → Phosphate + (S)-Methylmalonyl-CoA + H+ + ADP  (cytoplasm)
   Genes: (SAP1_RS20055 and SAP1_RS14135 and SAP1_RS17305 and SAP1_RS12080 and SAP1_RS27305 and SAP1_RS20050 and SAP1_RS34505 and SAP1_RS17330 and SAP1_RS27300) or (SAP1_RS20055 and SAP1_RS14135 and SAP1_RS17305 and SAP1_RS12080 and SAP1_RS27305 and SAP1_RS20050 and SAP1_RS34505 and SAP1_RS17330 and SAP1_RS27300) or SAP1_RS20050 or SAP1_RS34505 or SAP1_RS17330 or SAP1_RS27300

6. methylmalonate-semialdehyde dehydrogenase (methymalonate semialdehyde, non-decarboxylating) (MMSAD5)
   (S)-Methylmalonate semialdehyde + NAD+ + CoA → NADH + (R)-Methylmalonyl-CoA + H+  (cytoplasm)
   Genes: SAP1_RS17825 or SAP1_RS33980 or SAP1_RS13545 or SAP1_RS13635 or SAP1_RS27635 or SAP1_RS35785 or SAP1_RS30250 or SAP1_RS04430 or SAP1_RS24095 or SAP1_RS17380 or SAP1_RS08625 or SAP1_RS19705 or SAP1_RS36740 or SAP1_RS13490 or SAP1_RS34645 or SAP1_RS36865 or SAP1_RS25945 or SAP1_RS36965

Genes: SAP1_RS14900, SAP1_RS10765, SAP1_RS10760, SAP1_RS15145, SAP1_RS10110, SAP1_RS17555, SAP1_RS14775, SAP1_RS17825, SAP1_RS33980, SAP1_RS13545, SAP1_RS13635, SAP1_RS27635, SAP1_RS35785, SAP1_RS30250, SAP1_RS04430, SAP1_RS24095, SAP1_RS17380, SAP1_RS08625, SAP1_RS19705, SAP1_RS36740, SAP1_RS13490, SAP1_RS34645, SAP1_RS36865, SAP1_RS25945, SAP1_RS36965, SAP1_RS20055, SAP1_RS14135, SAP1_RS17305, SAP1_RS12080, SAP1_RS27305, SAP1_RS20050, SAP1_RS34505, SAP1_RS17330, SAP1_RS27300